One subsystem of 411489.0 (lanl/friendlyNets), a genome-scale metabolic model of Clostridium sp. L2-50: 5 reactions and 6 genes.
The model file names no subsystems; reactions are grouped by the subsystem or pathway that their identifiers have in BiGG, VMH, KEGG or MetaCyc, so a group may be only a fragment of its pathway.

1. oxaloacetate carboxy-lyase (pyruvate-forming), EC 1.1.1.38, 1.1.1.40, 4.1.1.112
   Oxaloacetate + H+ => CO2 + Pyruvate  (cytosol)
   Genes: EDO59048.1 or EDO59047.1

2. (R)-Lactate:NAD+ oxidoreductase, EC 1.1.1.28
   D-Lactate + NAD <=> NADH + Pyruvate + H+  (cytosol)
   Genes: EDO57671.1

3. ATP:pyruvate,phosphate phosphotransferase, EC 2.7.9.1
   ATP + Phosphate + Pyruvate => PPi + AMP + Phosphoenolpyruvate + 2 H+  (cytosol)
   Genes: EDO56643.1

4. (S)-Malate:NADP+ oxidoreductase(oxaloacetate-decarboxylating), EC 1.1.1.40
   NADP + L-Malate => NADPH + CO2 + Pyruvate  (cytosol)
   Genes: EDO57271.1

5. Acetyl-CoA:formate C-acetyltransferase, EC 2.3.1.54
   Acetyl-CoA + Formate => CoA + Pyruvate  (cytosol)
   Genes: EDO57783.1

Genes: EDO59048.1, EDO59047.1, EDO57671.1, EDO56643.1, EDO57271.1, EDO57783.1

Subsystem: Pyruvate metabolism